4-nitrotoluene degradation I in an organism or community that the file does not name
Subsystem of TRUNC_100 (petemeng/metagenomics-best-practices), a genome-scale metabolic model of an organism or community that the file does not name. It holds 5 reactions and 1 gene.

- H2O + NAD + Benzaldehyde <-> 2 H+ + NADH + Benzoate in the cytosol. Benzaldehyde:NAD+ oxidoreductase (EC 1.2.1.28), encoded by TRUNC_100__k141_48685_4.
- H2O + NAD + Gentisate aldehyde <-> 2 H+ + NADH + Gentisate in the cytosol. Gentisate aldehyde:NAD+ oxidoreductase (EC 1.2.1.29), encoded by TRUNC_100__k141_48685_4.
- H2O + NAD + 4-Hydroxyphenylacetaldehyde <-> 2 H+ + NADH + 4-Hydroxyphenylacetate in the cytosol. 4-Hydroxyphenylacetaldehyde:NAD+ oxidoreductase (EC 1.2.1.29), encoded by TRUNC_100__k141_48685_4.
- H2O + NAD + Protocatechuatealdehyde <-> 2 H+ + NADH + Homoprotocatechuate in the cytosol. 3,4-Dihydroxyphenylacetaldehyde:NAD+ oxidoreductase (EC 1.2.1.3), encoded by TRUNC_100__k141_48685_4.
- H2O + NAD + Cuminaldehyde <-> 2 H+ + NADH + p-Cumate in the cytosol. p-cumic aldehyde:NAD+ oxidoreductase (EC 1.2.1.29), encoded by TRUNC_100__k141_48685_4.